Cardiolipin Biosynthesis CL(15:0/15:1(11Z)/20:0/22:1(9Z)) (SMP0010744, PW011602)

Organism: Saccharomyces cerevisiae
Category: Metabolic

Summary:
The biosynthesis of cardiolipin (CL) begins in the endoplasmic reticulum. Glycerone phosphate interacts with an NADPH resulting in the release of NADP and glycerol 3-phosphate. Glycerol 3-phosphate reacts with glycerol-3-phosphate O-acyltransferase resulting in the release of 1-acyl-sn-glycerol 3-phosphate (lysophosphatidic acid or LysoPA). The resulting compound reacts with an acyl-CoA via lysophosphatidate acyltransferase, resulting in the release of a phosphatidic acid (PA or 1,2-diacyl-sn-glycerol 3-phosphate). Phosphatidic acid is transported to the mitochondrial outer membrane. Once in, it gets transported into the mitochondrial inner membrane. The phosphatidic acid reacts with cytidine triphosphate through a phosphatidate cytidyltransferase resulting in the release of a CDP-diacylglycerol (CDP-DG). The resulting compound reacts with a glycerol 3-phosphate through a CDP-diacylglycerol-glycerol-3-phosphate 3-phosphatidyltransferase resulting in the release of cytidine monophosphate and phosphatidylglycerophosphate (PGP). PGP reacts with phosphatidylglycerophosphatase GEP4 resulting in the release of phosphatidylglycerol (PG). PG reacts with a CDP-DG through a cardiolipin synthase resulting in the release of CL and cytidine monophosphate. Cardiolipin remodelling begins with the removal of an acyl chain to form 1-monolysocardiolipin (1-MLCL) via the lipase Cld1p. This is followed by the enzyme Taz1p transferring an acyl chain from a phospholipid (e.g. phosphatidylcholine) to reform cardiolipin.

Proteins:
Glycerol-3-phosphate O-acyltransferase 2 (GPT2, P36148); Glycerol-3-phosphate O-acyltransferase 1 (SCT1, P32784); acyl-CoA:lyso-phospholipid acyltransferase (ALE1, Q08548); Probable 1-acyl-sn-glycerol-3-phosphate acyltransferase (SLC1, P33333); Lipase 4 (TGL4, P36165); Lysophosphatidic acid:oleoyl-CoA acyltransferase 1 (LOA1, Q06508); Lipase 5 (TGL5, Q12043); CDP-diacylglycerol--glycerol-3-phosphate 3-phosphatidyltransferase (PGS1, P25578); Phosphatidate cytidylyltransferase, mitochondrial (TAM41, P53230); Phosphatidylglycerophosphatase GEP4, mitochondrial (GEP4, P38812); Protein UPS1, mitochondrial (UPS1, Q05776); Mitochondrial distribution and morphology protein 34 (MDM34, P53083); Phosphatidate cytidylyltransferase (CDS1, P38221); Mitochondrial distribution and morphology protein 35 (MDM35, O60200); Maintenance of mitochondrial morphology protein 1 (MMM1, P41800); Mitochondrial distribution and morphology protein 10 (MDM10, P18409); Mitochondrial distribution and morphology protein 12 (MDM12, Q92328); Cardiolipin synthase (CMP-forming) (CRD1, Q07560); lipase Cldp1 (CENPK1137D_3078, N1P9W4); transacylase Taz1p (CENPK1137D_1833, N1NWI7)

Metabolites:
(2E)-Hexadecenoyl-CoA; 1-MLCL(0:0/16:0/16:0/16:0); 1-palmitoylglycerol 3-phosphate; 2-MLCL(16:0/16:0/16:0/0:0); CDP-DG(15:0/15:1(11Z)); CDP-DG(20:0/22:1(9Z)); CL(15:0/15:1(11Z)/20:0/22:1(9Z)); Coenzyme A; Cytidine monophosphate; Cytidine triphosphate; Glycerol 3-phosphate; Glycerone phosphate; Hydrogen Ion; NADP; NADPH; PA(15:0/15:1(11Z)); PG(15:0/15:1(11Z)); PGP(15:0/15:1(11Z)); Palmityl-CoA; Phosphate; Pyrophosphate; Water

Reactions:
1. Hydrogen Ion + Glycerone phosphate + NADPH => NADP + Glycerol 3-phosphate
2. (2E)-Hexadecenoyl-CoA + Glycerol 3-phosphate => Coenzyme A + 1-palmitoylglycerol 3-phosphate; catalysed by Glycerol-3-phosphate O-acyltransferase (GPT2, SCT1)
3. Palmityl-CoA + 1-palmitoylglycerol 3-phosphate => Coenzyme A + PA(15:0/15:1(11Z)); catalysed by oleoyl-CoA: lysophosphatidate acyltransferase (LOA1, ALE1, TGL4, SLC1, TGL5)
4. Transport: PA(15:0/15:1(11Z)) [Mitochondrial Outer Membrane] => PA(15:0/15:1(11Z)) [Inner Membrane]; transporter: Ups1/Mdm35p heterodimer (UPS1, MDM35)
5. Transport: PA(15:0/15:1(11Z)) [Endoplasmic Reticulum] => PA(15:0/15:1(11Z)) [Mitochondrial Outer Membrane]; transporter: ERMES COMPLEX (MMM1, MDM12, MDM10, MDM34)
6. PA(15:0/15:1(11Z)) + Cytidine triphosphate + Hydrogen Ion => CDP-DG(15:0/15:1(11Z)) + Pyrophosphate; catalysed by Phosphatidate cytidylyltransferase (CDS1, TAM41); EC 2.7.7.41
7. CDP-DG(15:0/15:1(11Z)) + Glycerol 3-phosphate => Cytidine monophosphate + Hydrogen Ion + PGP(15:0/15:1(11Z)); catalysed by CDP-diacylglycerol--glycerol-3-phosphate 3-phosphatidyltransferase (PGS1); EC 2.7.8.5
8. Water + PGP(15:0/15:1(11Z)) => PG(15:0/15:1(11Z)) + Phosphate; catalysed by Phosphatidylglycerophosphatase GEP4, mitochondrial (GEP4); EC 3.1.3.27
9. PG(15:0/15:1(11Z)) + CDP-DG(20:0/22:1(9Z)) => Cytidine monophosphate + Hydrogen Ion + CL(15:0/15:1(11Z)/20:0/22:1(9Z)); catalysed by Cardiolipin synthase (CMP-forming) (CRD1); EC 2.7.8.41
10. CL(15:0/15:1(11Z)/20:0/22:1(9Z)) => CL(15:0/15:1(11Z)/20:0/22:1(9Z)) (the change is not specified)
11. CL(15:0/15:1(11Z)/20:0/22:1(9Z)) => 1-MLCL(0:0/16:0/16:0/16:0); catalysed by lipase Cldp1 (CENPK1137D_3078)
12. 1-MLCL(0:0/16:0/16:0/16:0) => 2-MLCL(16:0/16:0/16:0/0:0)
13. 2-MLCL(16:0/16:0/16:0/0:0) => 2-MLCL(16:0/16:0/16:0/0:0) (the change is not specified)
14. 2-MLCL(16:0/16:0/16:0/0:0) => CL(15:0/15:1(11Z)/20:0/22:1(9Z)); catalysed by transacylase Taz1p (CENPK1137D_1833)